One subsystem of AGORA2 Escherichia coli P0299917 4, a genome-scale metabolic model of Escherichia coli P0299917 4, version 2.01: 35 reactions and 29 genes.

1. 5-deoxyadenosine nuclosidase
   5-Deoxyadenosine + H2O -> 5-deoxyribose + Adenine  (cytosol)

2. Trans-aconitate methyltransferase, EC 2.1.1.144
   trans-Aconitate + S-Adenosyl-L-methionine -> E-3-carboxy-2-pentenedioate 6-methyl ester + S-Adenosyl-L-homocysteine  (cytosol)
   Genes: ECP02999174_RS08695

3. acetylornithine transaminase, EC 2.6.1.11
   N(2)-acetyl-L-ornithine + 2-Oxoglutarate <-> 2-acetamido-5-oxopentanoate + L-glutamate  (cytosol)
   Genes: 1116050.3.4479_7.peg

4. glutamate 5-kinase, EC 2.7.2.11
   ATP + L-glutamate -> ADP + L-Glutamate 5-phosphate  (cytosol)
   Genes: 1116050.3.265.peg

5. Glutamate-5-semialdehyde dehydrogenase, reversible, EC 1.2.1.41
   L-Glutamate 5-phosphate + H+ + NADPH <-> L-Glutamate 5-semialdehyde + NADP+ + phosphate  (cytosol)
   Genes: 1116050.3.266.peg

6. ornithine transacetylase, EC 2.3.1.35
   N(2)-acetyl-L-ornithine + L-glutamate <-> N-acetyl-L-glutamate(2-) + Ornithine  (cytosol)
   Genes: 1116050.3.4478_17.peg

7. acetylglutamate kinase, EC 2.7.2.8
   N-acetyl-L-glutamate(2-) + ATP -> N-acetyl-L-gamma-glutamyl phosphate(3-) + ADP  (cytosol)
   Genes: ECP02999174_RS22690

8. Adenosylmethionine Decarboxylase, EC 4.1.1.50
   S-Adenosyl-L-methionine + H+ -> S-Adenosylmethioninamine + CO2  (cytosol)
   Genes: ECP02999174_RS00585

9. allophanate hydrolase, EC 3.5.1.54
   Allophanate + H2O + 3 H+ -> 2 CO2 + 2 Ammonium  (cytosol)
   Genes: ECP02999174_RS03780 and ECP02999174_RS03785

10. amidase, EC 3.5.1.4
   4-Guanidinobutanamide + H2O -> 4-Guanidinobutanoate + Ammonium  (cytosol)
   Genes: ECP02999174_RS01235

11. amidase, EC 3.5.1.4
   H2O + 2-Phenylacetamide -> Ammonium + phenylacetate  (cytosol)
   Genes: ECP02999174_RS01235

12. amidase, EC 3.5.1.4
   Acetamide + H2O -> Acetate + Ammonium  (cytosol)
   Genes: ECP02999174_RS01235

13. amidase, EC 3.5.1.4
   Acrylamide + H2O -> acrylate + Ammonium  (cytosol)
   Genes: ECP02999174_RS01235

14. arginine decarboxylase, EC 4.1.1.19
   L-arginine + H+ -> agmatinium(2+) + CO2  (cytosol)
   Genes: ECP02999174_RS23505 or ECP02999174_RS16790

15. agmatinase, EC 3.5.3.11
   agmatinium(2+) + H2O -> Putrescine + Urea  (cytosol)
   Genes: ECP02999174_RS25780 or ECP02999174_RS16780

16. Putrescine Transaminase, EC 2.6.1.29
   2-Oxoglutarate + Putrescine -> 4-Aminobutanal + L-glutamate  (cytosol)
   Genes: ECP02999174_RS17760

17. Arginine succinyltransferase, EC 2.3.1.109
   L-arginine + Succinyl-CoA -> CoA + H+ + N2-Succinyl-L-arginine  (cytosol)
   Genes: ECP02999174_RS10020

18. Succinylarginine dihydrolase, EC 2.6.1.69
   2 H2O + 2 H+ + N2-Succinyl-L-arginine -> CO2 + 2 Ammonium + N2-Succinyl-L-ornithine  (cytosol)
   Genes: ECP02999174_RS10010

19. Succinylornithine transaminase, EC 2.6.1.81
   2-Oxoglutarate + N2-Succinyl-L-ornithine -> L-glutamate + N2-Succinyl-L-glutamate 5-semialdehyde  (cytosol)
   Genes: ECP02999174_RS10025

20. Succinylglutamic semialdehyde dehydrogenase, EC 1.2.1.71
   H2O + NAD+ + N2-Succinyl-L-glutamate 5-semialdehyde -> 2 H+ + NADH + N2-Succinyl-L-glutamate  (cytosol)
   Genes: ECP02999174_RS10015

21. Succinylglutamate desuccinylase, EC 3.5.1.96
   H2O + N2-Succinyl-L-glutamate -> L-glutamate + Succinate  (cytosol)
   Genes: ECP02999174_RS10005

22. Carbamate kinase
   ATP + CO2 + Ammonium -> ADP + Carbamoyl phosphate + 2 H+  (cytosol)
   Genes: ECP02999174_RS02905

23. L-Erythro-4-Hydroxyglutamate:2-Oxoglutarate Aminotransferase, EC 2.6.1.1
   2-Oxoglutarate + erythro-4-hydroxy-L-glutamate(1-) -> 4-hydroxy-2-oxoglutarate(2-) + L-glutamate  (cytosol)
   Genes: ECP02999174_RS05305

24. 2-dehydro-3-deoxy-phosphogluconate aldolase, EC 4.1.2.14
   4-hydroxy-2-oxoglutarate(2-) <-> glyoxylate + Pyruvate  (cytosol)
   Genes: ECP02999174_RS10680 and ECP02999174_RS10680

25. gamma-glutamyl-gamma aminobutyric acid dehydrogenase, EC 1.2.1.-
   gamma-glutamyl-gamma-butyraldehyde + H2O + NADP+ <-> gamma-glutamyl-gamma aminobutyric acid + 2 H+ + NADPH  (cytosol)
   Genes: ECP02999174_RS07595

26. Gamma-glutamyl-gamma aminobutyric acid dehydrogenase, NAD, EC 1.2.1.-
   gamma-glutamyl-gamma-butyraldehyde + H2O + NAD+ <-> gamma-glutamyl-gamma aminobutyric acid + 2 H+ + NADH  (cytosol)
   Genes: ECP02999174_RS07595

27. methylthioadenosine nucleosidase, EC 3.2.2.16
   5-Methylthioadenosine + H2O -> 5-Methylthio-D-ribose + Adenine  (cytosol)
   Genes: ECP02999174_RS00795 and ECP02999174_RS00795

28. L-ProlineNADP+ 5-oxidoreductase, EC 1.5.1.2
   NADP+ + L-proline <-> 1-Pyrroline-5-carboxylate + 2 H+ + NADPH  (cytosol)
   Genes: ECP02999174_RS02230

29. L-ProlineNAD+ 5-Oxidoreductase, EC 1.5.1.2, 1.5.99.8
   NAD+ + L-proline -> 1-Pyrroline-5-carboxylate + 2 H+ + NADH  (cytosol)
   Genes: ECP02999174_RS02230

30. Proline Dehydrogenase, EC 1.5.-.-, 1.5.99.8
   FAD + L-proline -> 1-Pyrroline-5-carboxylate + FADH2 + H+  (cytosol)
   Genes: ECP02999174_RS06195

31. Proline dehydrogenase (trans-4-Hydroxy-L-proline), EC 1.5.99.8
   trans-4-hydroxy-L-proline + FAD <-> L-1-Pyrroline-3-hydroxy-5-carboxylate + FADH2 + H+  (cytosol)
   Genes: ECP02999174_RS06195

32. Glutathionylspermidine amidase, EC 3.5.1.78
   Glutathionylspermidine + H2O -> Reduced glutathione + Spermidine  (cytosol)
   Genes: ECP02999174_RS17290

33. Glutathionylspermidine synthetase, EC 6.3.1.8
   ATP + Reduced glutathione + Spermidine -> ADP + Glutathionylspermidine + H+ + phosphate  (cytosol)
   Genes: ECP02999174_RS17290

34. Spermidine acetyltransferase, EC 2.3.1.57
   Acetyl-CoA + Spermidine -> N(1)-acetylspermidinium(2+) + CoA + H+  (cytosol)
   Genes: ECP02999174_RS09155

35. Spermidine acetyltransferase (N8), EC 2.3.1.57, 2.6.1.29
   Acetyl-CoA + Spermidine -> CoA + H+ + N(8)-acetylspermidinium(2+)  (cytosol)
   Genes: ECP02999174_RS09155

Subsystem: Arginine and proline metabolism